Nitrogen metabolism in Saccharomyces cerevisiae S288C
Subsystem of iFF708 (Sophlechim/Modelagem-in-silico-de-plataformas-microbianas-em-escala-gen-mica), a genome-scale metabolic model of Saccharomyces cerevisiae S288C. It holds 3 reactions and 2 genes.

1. Probable hydrolase NIT2, EC 3.5.-.-
   indole-3-acetonitrile_C10H8N2 -> NH3_H3N + indoleacetate_C10H9NO2  (cytosol)
   Genes: NIT2 [YJL126W]

2. Allophanate hydrolase, EC 3.5.1.54
   urea-1-carboxylate_C2H4N2O3 -> 2 NH3_H3N + 2 CO2_CO2  (cytosol)
   Genes: DUR12 [YBR208C]

3. Urea carboxylase, EC 6.3.4.6
   urea_CH4N2O + ATP_C10H16N5O13P3 + CO2_CO2 <-> urea-1-carboxylate_C2H4N2O3 + phosphate_H3O4P + ADP_C10H15N5O10P2  (cytosol)
   Genes: DUR12 [YBR208C]

Genes: DUR12, NIT2